Oxidative phosphate pentose cycle in an organism or community that the file does not name
Subsystem of Model Exported from COBRA Toolbox (emilpaulitz/PCM), a genome-scale metabolic model of an organism or community that the file does not name. It holds 8 reactions and 29 genes.

- alpha-D-Glucose 6-phosphate <-> 2 H+, proton + beta-D-glucose 6-phosphate in the chloroplast. alpha-D-Glucose 6-phosphate ketol-isomerase (EC 5.3.1.9, 5.1.3.15), encoded by LOC113283590 or LOC113356781 or lcl_NC_039360.1_prot_XP_026455783.1_3033 or lcl_NC_039362.1_prot_XP_026388696.1_4818.
- ThPP, Thiamine pyrophosphate + 2 H+, proton + Xylulose 5-phosphate <-> Glyceraldehyde 3-phosphate + alpha,beta-Dihydroxyethyl-TPP in the chloroplast. D-xylulose-5-phosphate:thiamin diphosphate glycolaldehydetransferase; (EC 2.2.1.1), encoded by LOC113275213 or LOC113304940 or LOC113311944 or lcl_NC_039361.1_prot_XP_026380452.1_1447 or lcl_NC_039365.1_prot_XP_026409846.1_1341.
- 2 H+, proton + Glyceraldehyde 3-phosphate + Sedoheptulose 7-phosphate <-> D-Fructose 6-phosphate + Erythrose 4-phosphate in the chloroplast. sedoheptulose-7-phosphate:D-glyceraldehyde-3-phosphate glyceronetransferase (EC 2.2.1.2), encoded by LOC113271400 or LOC113281331 or lcl_NC_039361.1_prot_XP_026377037.1_4046 or lcl_NC_039362.1_prot_XP_026385824.1_886.
- alpha-D-Glucose 6-phosphate <-> D-Fructose 6-phosphate in the chloroplast. alpha-D-Glucose 6-phosphate ketol-isomerase (EC 5.3.1.9), encoded by LOC113283590 or LOC113356781 or lcl_NC_039360.1_prot_XP_026455783.1_3033 or lcl_NC_039362.1_prot_XP_026388696.1_4818.
- ThPP, Thiamine pyrophosphate + 2 H+, proton + Sedoheptulose 7-phosphate <-> D-Ribose 5-phosphate + alpha,beta-Dihydroxyethyl-TPP in the chloroplast. D-sedoheptulose-7-phosphate:thiamin diphosphate glycolaldehydetransferase (EC 2.2.1.1), encoded by LOC113275213 or LOC113304940 or LOC113311944 or lcl_NC_039361.1_prot_XP_026380452.1_1447 or lcl_NC_039365.1_prot_XP_026409846.1_1341.
- D-Ribose 5-phosphate <-> Ribulose 5-phosphate in the chloroplast. D-ribose-5-phosphate aldose-ketose-isomerase (EC 5.3.1.6), encoded by LOC113296478 or LOC113299021 or LOC113318036 or LOC113318968 or LOC113358424.
- Ribulose 5-phosphate <-> Xylulose 5-phosphate in the chloroplast. D-Ribulose-5-phosphate 3-epimerase (EC 5.1.3.1), encoded by LOC113300388 or LOC113318794 or lcl_NC_039364.1_prot_XP_026405394.1_7310 or lcl_NC_039367.1_prot_XP_026422830.1_2214.
- NADP+ + beta-D-glucose 6-phosphate -> NADPH + H+, proton + Glucono-delta-lactone-6-phosphate in the chloroplast. beta-D-glucose-6-phosphate:NADP+ 1-oxoreductase (EC 1.1.1.49), encoded by LOC113271695 or LOC113281005 or LOC113358055 or lcl_NC_039360.1_prot_XP_026457347.1_5231 or lcl_NC_039361.1_prot_XP_026377380.1_4506 or lcl_NC_039362.1_prot_XP_026383317.1_380 or lcl_NC_039362.1_prot_XP_026385419.1_366.